EMBL GEMs Marmoricola scoriae DSM 22127: Fructose and mannose metabolism
Organism: Marmoricola scoriae DSM 22127
3 reactions and 2 genes.
The model file names no subsystems; reactions are grouped by the subsystem or pathway that their identifiers have in BiGG, VMH, KEGG or MetaCyc, so a group may be only a fragment of its pathway.

1. Mannose 1 phosphate guanylyltransferase, EC 2.7.7.13
   GTP + H+ + D-Mannose 1-phosphate -> GDP-D-mannose + Diphosphate  (cytosol)
   Genes: WP_091733597.1

2. L-rhamnose transport via proton symport
   H+ [extracellular space] + L-Rhamnose [extracellular space] -> H+ [cytosol] + L-Rhamnose [cytosol]

3. D sorbitol dehydrogenase  D fructose producing, EC 1.1.1.15
   NAD+ + D-Sorbitol -> D-Fructose + H+ + NADH  (cytosol)
   Genes: WP_091727001.1

Genes: WP_091733597.1, WP_091727001.1